Biosynthesis of steroids in Streptomyces coelicolor A3(2)
Subsystem of No description (dengxiao01/model_contorl), a genome-scale metabolic model of Streptomyces coelicolor A3(2). It holds 3 reactions and 3 genes.
The model file names no subsystems; reactions are grouped by the subsystem or pathway that their identifiers have in BiGG, VMH, KEGG or MetaCyc, so a group may be only a fragment of its pathway.

reaction | equation | compartment | EC | gene rule | PMID
mnxr100796 | dimethylallyl diphosphate <-> isopentenyl diphosphate | generic compartment 1 | 5.3.3.2 | idi;SCO6750;SC5F2A.33c | -
mnxr153215 | CTP + H(+) + 2-C-methyl-D-erythritol 4-phosphate <-> diphosphate + 4-CDP-2-C-methyl-D-erythritol | generic compartment 1 | 2.7.7.60 | ispD;SCO4233;SCD8A.06 | -
mnxr188381 | CMP + 2-C-methyl-D-erythritol 2,4-cyclic diphosphate <-> 4-CDP-2-C-methyl-D-erythritol 2-phosphate | generic compartment 1 | 4.6.1.12 | ispF;SCO4234;SCD8A.07 | -

Genes: idi;SCO6750;SC5F2A.33c, ispD;SCO4233;SCD8A.06, ispF;SCO4234;SCD8A.07